# Cardiolipin Biosynthesis CL(16:1(9Z)/18:4(6Z,9Z,12Z,15Z)/20:5(5Z,8Z,11Z,14Z,17Z)/20:5(5Z,8Z,11Z,14Z,17Z)) (SMP0284868)

Organism: Mus musculus
Category: Metabolite Pathway / Metabolic

## Summary
Cardiolipin (CL) is an important component of the inner mitochondrial membrane where it constitutes about 20% of the total lipid composition. It is essential for the optimal function of numerous enzymes that are involved in mitochondrial energy metabolism (Wikipedia). Cardiolipin biosynthesis occurs mainly in the mitochondria, but there also exists an alternative synthesis route for CDP-diacylglycerol that takes place in the endoplasmic reticulum. This second route may supplement this pathway. All membrane-localized enzymes are coloured dark green in the image. First, dihydroxyacetone phosphate (or glycerone phosphate) from glycolysis is used by the cytosolic enzyme glycerol-3-phosphate dehydrogenase [NAD(+)] to synthesize sn-glycerol 3-phosphate. Second, the mitochondrial outer membrane enzyme glycerol-3-phosphate acyltransferase esterifies an acyl-group to the sn-1 position of sn-glycerol 3-phosphate to form 1-acyl-sn-glycerol 3-phosphate (lysophosphatidic acid or LPA). Third, the enzyme 1-acyl-sn-glycerol-3-phosphate acyltransferase converts LPA into phosphatidic acid (PA or 1,2-diacyl-sn-glycerol 3-phosphate) by esterifying an acyl-group to the sn-2 position of the glycerol backbone. PA is then transferred to the inner mitochondrial membrane to continue cardiolipin synthesis. Fourth, magnesium-dependent phosphatidate cytidylyltransferase catalyzes the conversion of PA into CDP-diacylglycerol. Fifth, CDP-diacylglycerol--glycerol-3-phosphate 3-phosphatidyltransferase synthesizes phosphatidylglycerophosphate (PGP). Sixth, phosphatidylglycerophosphatase and protein-tyrosine phosphatase dephosphorylates PGP to form phosphatidylglycerol (PG). Last, cardiolipin synthase catalyzes the synthesis of cardiolipin by transferring a phosphatidyl group from a second CDP-diacylglycerol to PG. It requires a divalent metal cation cofactor.

## Reactions among these elements
1. Dihydroxyacetone phosphate + NADH => Glycerol 3-phosphate + NAD; catalyst: Glycerol-3-phosphate dehydrogenase [NAD(+)], cytoplasmic (Gpd1)
2. LysoPA(16:1(9Z)/0:0) + Stearidonoyl-CoA => Coenzyme A + PA(16:1(9Z)/18:4(6Z,9Z,12Z,15Z)); catalyst: 1-Acyl-sn-glycerol-3-phosphate acyltransferase epsilon

## Proteins
Glycerol-3-phosphate dehydrogenase [NAD(+)], cytoplasmic (Gpd1, P13707); Glycerol-3-phosphate dehydrogenase [NAD(+)], cytoplasmic (Gpd1, Q5DTS5); 1-Acyl-sn-glycerol-3-phosphate acyltransferase epsilon (Agpat5, Q9D1E8); 1-acyl-sn-glycerol-3-phosphate acyltransferase epsilon (Agpat5, Q8CGN6); Phosphatidate cytidylyltransferase 2 (Cds2, Q99L43); Phosphatidate cytidylyltransferase 2 (Cds2, Q6NSU1); CDP-diacylglycerol--glycerol-3-phosphate 3-phosphatidyltransferase, mitochondrial (Pgs1, Q8BHF7); CDP-diacylglycerol--glycerol-3-phosphate 3-phosphatidyltransferase, mitochondrial (Pgs1, Q8R4R7); Phosphatidylglycerophosphatase and protein-tyrosine phosphatase 1 (Ptpmt1, Q66GT5); Phosphatidylglycerophosphatase and protein-tyrosine phosphatase 1 (Ptpmt1, Q9D622); Glycerol-3-phosphate acyltransferase; Cardiolipin synthase

## Genes in the diagram
Gpam, Crls1

## Metabolites
CDP-DG(20:5(5Z,8Z,11Z,14Z,17Z)/20:5(5Z,8Z,11Z,14Z,17Z)); Coenzyme A; Cytidine monophosphate; Cytidine triphosphate; Dihydroxyacetone phosphate; Glycerol 3-phosphate; Hydrogen Ion; LysoPA(16:1(9Z)/0:0); NAD; NADH; PA(16:1(9Z)/18:4(6Z,9Z,12Z,15Z)); PG(16:0/16:0); Phosphate; Pyrophosphate; Stearidonoyl-CoA; Water

## References
PMID 3027100, PMID 3755721, PMID 3015943, PMID 1721057, PMID 16682971, PMID 16141072